One subsystem of Thioalkalivibrio_SEED_model (Leosair/MetNet), a genome-scale metabolic model of an organism or community that the file does not name: 4 reactions and 6 genes.
The model file names no subsystems; reactions are grouped by the subsystem or pathway that their identifiers have in BiGG, VMH, KEGG or MetaCyc, so a group may be only a fragment of its pathway.

1. 1D myo Inositol 3 phosphate phosphohydrolase, EC 3.1.3.25
   H2O + Inositol 3-phosphate → Phosphate + L-Inositol  (cytosol_0)
   Genes: fig.6666666.1085954.peg.3708 or fig.6666666.1085954.peg.2509 or fig.6666666.1085954.peg.290

2. myo-Inositol:NAD+ 2-oxidoreductase, EC 1.1.1.18
   NAD + L-Inositol ⇌ NADH + H+ + 2-Inosose  (cytosol_0)
   Genes: fig.6666666.1085954.peg.3351

3. ATP:streptomycin 6-phosphotransferase, EC 2.7.1.72
   ATP + Streptomycin ⇌ ADP + Streptomycin 6-phosphate  (cytosol_0)
   Genes: fig.6666666.1085954.peg.1355

4. ATP:D-glucose 6-phosphotransferase, EC 2.7.1.1, 2.7.1.2
   ATP + D-Glucose ⇌ ADP + H+ + D-glucose-6-phosphate  (cytosol_0)
   Genes: fig.6666666.1085954.peg.629

Subsystem: Streptomycin biosynthesis